reconC (resendislab/Modeling_Heterogeneity_Cancer_Metabolism_MICOM): Sphingolipid metabolism
Organism: Homo sapiens
21 reactions and 18 genes.

reaction | equation | compartment | EC | gene rule | PMID
Galactosylceramide sulfotransferase | Digalactosylceramide + 3'-phosphonato-5'-adenylyl sulfate(4-) -> Digalactosylceramidesulfate + adenosine 3',5'-bismonophosphate(4-) | Golgi apparatus | 2.8.2.11 | GAL3ST1 [HGNC:24240] | 9030544
Beta-1,4 N-acetylgalactosaminyltransferase | beta-D-galactosyl-(1->4)-beta-D-glucosyl-(1<->1)-N-acylsphingosine + UDP-N-acetyl-D-galactosamine(2-) -> H+ + UDP(3-) + GA2 | Golgi apparatus | 2.4.1.92 | B4GALNT1 [HGNC:4117] | 1601877, 8702839
Beta-1,3-galactosyltransferase 4 | UDP-D-galactose(2-) + GA2 -> H+ + UDP(3-) + gibberellin A1(1-) | Golgi apparatus | 2.4.1.62 | B3GALT4 [HGNC:919] | -
CMP-N-acetylneuraminate-beta-galactosamide-alpha-2,3-sialyltransferase, Golgi apparatus | gibberellin A1(1-) + CMP-N-acetyl-beta-neuraminate(2-) -> CMP(2-) + alpha-Neu5Ac-(2->3)-beta-D-Gal-(1->3)-beta-D-GalNAc-(1->4)-beta-D-Gal-(1->4)-beta-D-Glc-(1<->1')-Cer | Golgi apparatus | - | ST3GAL2 [HGNC:10863] | 9266697
Alpha-N-acetylgalactosaminide alpha-2,6-sialyltransferase 3 | CMP-N-acetyl-beta-neuraminate(2-) + alpha-Neu5Ac-(2->3)-beta-D-Gal-(1->3)-beta-D-GalNAc-(1->4)-beta-D-Gal-(1->4)-beta-D-Glc-(1<->1')-Cer -> CMP(2-) + alpha-N-acetylneuraminosyl-(2->3)-beta-D-galactosyl-(1->3)-N-acetyl-beta-D-galactosaminyl-(1->4)-[alpha-N-acetylneuraminosyl-(2->3)]-beta-D-galactosyl-(1->4)-beta-D-glucosyl-(1<->1')-N-acylsphingosine | Golgi apparatus | - | ST6GALNAC5 [HGNC:19342] or ST6GALNAC3 [HGNC:19343] or ST6GALNAC6 [HGNC:23364] | -
Beta-galactoside alpha-2,3-sialyltransferase | CMP-N-acetyl-beta-neuraminate(2-) + alpha-N-acetylneuraminosyl-(2->3)-beta-D-galactosyl-(1->3)-N-acetyl-beta-D-galactosaminyl-(1->4)-[alpha-N-acetylneuraminosyl-(2->3)]-beta-D-galactosyl-(1->4)-beta-D-glucosyl-(1<->1')-N-acylsphingosine -> CMP(2-) + alpha-Neu5Ac-(2->8)-alpha-Neu5Ac-(2->3)-beta-Gal-(1->3)-beta-GalNAc-(1->4)-[alpha-Neu5Ac-(2->3)]-beta-Gal-(1->4)-beta-Glc-(1<->1')-Cer | Golgi apparatus | 2.4.99.8 | ST8SIA5 [HGNC:17827] | 9199191
galactosidase, alpha | H2O + Digalactosylceramide -> N-acyl-beta-D-galactosylsphingosine + D-galactose | lysosome | 3.2.1.22 | GLA [HGNC:4296] | 11775551, 11828341, 15003450, 2836863
serine C-palmitoyltransferase | H+ + L-serine + palmitoyl-CoA(4-) -> CO2 + 3-dehydrosphinganinium(1+) + coenzyme A(4-) | cytoplasm | 2.3.1.50 | SPTLC1 [HGNC:11277] and SPTLC2 [HGNC:11278] and SPTLC3 [HGNC:16253] | -
3-Dehydrosphinganine reductase | H+ + NADPH(4-) + 3-dehydrosphinganinium(1+) -> NADP(3-) + sphinganine(1+) | cytoplasm | 1.1.1.102 | KDSR [HGNC:4021] | -
dihydroceramide desaturase | NADP(3-) + dihydroceramide -> H+ + NADPH(4-) + N-acylsphingosine | cytoplasm | - | DEGS1 [HGNC:13709] or DEGS1 [HGNC:13709] or DEGS2 [HGNC:20113] | 9188692
Sphingomyelin synthase (homo sapiens) | phosphatidylcholine + N-acylsphingosine + H+ -> diglyceride + sphingomyelin d18:1(1+) | cytoplasm | - | SGMS1 [HGNC:29799] | 14685263
sphingomyelin deacylase | H2O + sphingomyelin d18:1(1+) -> fatty acid anion + sphingosylphosphocholine acid + H+ | cytoplasm | - | - | 12069827
dihydrosphingosine N-acyltransferase | sphinganine(1+) + fatty acyl-CoA -> 5 H+ + coenzyme A(4-) + dihydroceramide | cytoplasm | - | - | -
dihydroceramide desaturase | dihydroceramide + FAD -> N-acylsphingosine + FADH2(2-) | cytoplasm | - | DEGS1 [HGNC:13709] or DEGS1 [HGNC:13709] or DEGS2 [HGNC:20113] | 9188692
Lactosylceramide alpha-2,3-sialyltransferase, Golgi apparatus | beta-D-galactosyl-(1->4)-beta-D-glucosyl-(1<->1)-N-acylsphingosine + CMP-N-acetyl-beta-neuraminate(2-) -> H+ + CMP(2-) + alpha-N-acetylneuraminosyl-(2->3)-beta-D-galactosyl-(1->4)-beta-D-glucosyl-(1<->1')-N-acylsphingosine(1-) | Golgi apparatus | 2.4.99.9 | ST3GAL5 [HGNC:10872] | 9822625
Beta-1,4 N-acetylgalactosaminyltransferase | UDP-N-acetyl-D-galactosamine(2-) + alpha-N-acetylneuraminosyl-(2->3)-beta-D-galactosyl-(1->4)-beta-D-glucosyl-(1<->1')-N-acylsphingosine(1-) -> H+ + UDP(3-) + beta-D-GalNAc-(1->4)-[alpha-Neu5Ac-(2->3)]-beta-D-Gal-(1->4)-beta-D-Glc-(1<->1')-Cer(1-) | Golgi apparatus | 2.4.1.92 | B4GALNT1 [HGNC:4117] | 1601877
Beta-1,3-galactosyltransferase 4 | UDP-D-galactose(2-) + beta-D-GalNAc-(1->4)-[alpha-Neu5Ac-(2->3)]-beta-D-Gal-(1->4)-beta-D-Glc-(1<->1')-Cer(1-) -> UDP(3-) + alpha-N-acetylneuraminosyl-(2->3)-[beta-D-galactosyl-(1->3)-N-acetyl-beta-D-galactosaminyl-(1->4)]-beta-D-galactosyl-(1->4)-beta-D-glucosyl-(1<->1')--N-acylsphingosine | Golgi apparatus | 2.4.1.62 | B3GALT4 [HGNC:919] | -
CMP-N-acetylneuraminate-beta-galactosamide-alpha-2,3-sialyltransferase, Golgi apparatus | alpha-N-acetylneuraminosyl-(2->3)-[beta-D-galactosyl-(1->3)-N-acetyl-beta-D-galactosaminyl-(1->4)]-beta-D-galactosyl-(1->4)-beta-D-glucosyl-(1<->1')--N-acylsphingosine + CMP-N-acetyl-beta-neuraminate(2-) -> CMP(2-) + alpha-N-acetylneuraminosyl-(2->3)-beta-D-galactosyl-(1->3)-N-acetyl-beta-D-galactosaminyl-(1->4)-[alpha-N-acetylneuraminosyl-(2->3)]-beta-D-galactosyl-(1->4)-beta-D-glucosyl-(1<->1')-N-acylsphingosine | Golgi apparatus | - | ST3GAL2 [HGNC:10863] | 9266697
Ceramide glucosyltransferase | N-acylsphingosine + UDP-D-glucose(2-) -> H+ + D-glucosyl-N-acylsphingosine + UDP(3-) | endoplasmic reticulum | 2.4.1.80 | UGCG [HGNC:12524] | 8643456
S-Adenosyl-L-methionine:methylethanolamine phosphate N-methyltransferase Glycerophospholipid metabolism EC:2.1.1.103 | S-adenosyl-L-methionine + N-methylethanolaminium phosphate(1-) <-> 2 H+ + S-adenosyl-L-homocysteine + N,N-dimethylethanolamine phosphate | cytoplasm | 2.1.1.103 | - | 2403362
S-Adenosyl-L-methionine:phosphodimethylethanolamine N-methyltransferase Glycerophospholipid metabolism EC:2.1.1.103 | S-adenosyl-L-methionine + N,N-dimethylethanolamine phosphate <-> S-adenosyl-L-homocysteine + choline phosphate(1-) | cytoplasm | 2.1.1.103 | - | 2403362

Genes: KDSR, B3GALT4, DEGS1, DEGS2, GAL3ST1, B4GALNT1, GLA, SPTLC1, SPTLC2, SPTLC3, ST3GAL5, SGMS1, ST3GAL2, ST6GALNAC5, ST6GALNAC3, ST6GALNAC6, ST8SIA5, UGCG